One subsystem of AGORA2 Salmonella enterica subsp enterica serovar Montevideo str 609460, a genome-scale metabolic model of Salmonella enterica subsp enterica serovar Montevideo str 609460, version 2.01: 86 reactions and 72 genes.

1. 2,3-Cyclic UMP 3-nucleotidohydrolase, EC 3.1.4.16
   2,3-cyclic UMP(1-) + H2O -> 3-UMP(2-) + H+  (cytosol)
   Genes: SEEM460_RS46445 or SEEM460_RS40755 or WP_000589383.1

2. 2,3-Cyclic CMP 3-nucleotidohydrolase, EC 3.1.4.16
   2,3-Cyclic CMP + H2O -> 3-cmp + H+  (cytosol)
   Genes: SEEM460_RS40755 or SEEM460_RS46445 or WP_000589383.1

3. 2,3-Cyclic AMP 3-nucleotidohydrolase, EC 3.1.4.16
   2,3-Cyclic AMP + H2O -> 3-AMP(2-) + H+  (cytosol)
   Genes: WP_000589383.1 or SEEM460_RS40755 or SEEM460_RS46445

4. 2,3-Cyclic GMP 3-nucleotidohydrolase, EC 3.1.4.16
   2,3-Cyclic GMP + H2O -> 3-GMP + H+  (cytosol)
   Genes: SEEM460_RS40755 or SEEM460_RS46445 or WP_000589383.1

5. Adenylate Kinase, EC 2.7.4.3
   AMP + ATP <-> 2 ADP  (cytosol)
   Genes: 859198.4.1241_17.peg

6. Adentylate Kinase (GTP), EC 2.7.4.10, 2.7.4.4
   AMP + GTP <-> ADP + GDP  (cytosol)
   Genes: 859198.4.1241_17.peg

7. Adenylate Cyclase, EC 4.6.1.1
   ATP -> 3,5-cyclic AMP(1-) + Diphosphate  (cytosol)
   Genes: (SEEM460_RS35725 or SEEM460_RS30550 or WP_000281719.1) or (WP_000281719.1 or SEEM460_RS30550 or SEEM460_RS35725)

8. 3, 5-Cyclic-Nucleotide Phosphodiesterase, EC 3.1.4.17, 3.1.4.53
   3,5-cyclic AMP(1-) + H2O -> AMP + H+  (cytosol)
   Genes: SEEM460_RS35820

9. ADPribose Diphosphatase, EC 3.6.1.13
   ADPribose + H2O -> AMP + 2 H+ + alpha-D-Ribose 5-phosphate  (cytosol)
   Genes: SEEM460_RS35810

10. AMP nucleosidase, EC 3.2.2.4
   AMP + H2O -> Adenine + alpha-D-Ribose 5-phosphate  (cytosol)
   Genes: WP_000428192.1 or SEEM460_RS27220

11. Purine-Nucleoside Phosphorylase (Adenosine), EC 2.4.2.1
   Adenosine + phosphate <-> Adenine + alpha-D-Ribose 1-phosphate  (cytosol)
   Genes: SEEM460_RS42765 or SEEM460_RS38435 or (WP_001119756.1 or WP_000224864.1)

12. Purine-Nucleoside Phosphorylase (Xanthosine), EC 2.4.2.-, 2.4.2.1
   phosphate + xanthosine <-> alpha-D-Ribose 1-phosphate + Xanthine  (cytosol)
   Genes: SEEM460_RS42765 or SEEM460_RS38435 or (WP_000224864.1 or WP_001119756.1)

13. Ap4A hydrolase, EC 3.6.1.41
   P(1),P(4)-bis(5-adenosyl) tetraphosphate(4-) + H2O -> 2 ADP + 2 H+  (cytosol)
   Genes: SEEM460_RS43300

14. 3, 5-Bisphosphate Nucleotidase, EC 3.1.3.7, 3.1.3.97
   H2O + adenosine 3,5-bismonophosphate(4-) -> AMP + phosphate  (cytosol)
   Genes: SEEM460_RS40750 or WP_001241923.1

15. 3,5-Cyclic-nucleotide 5-nucleotidohydrolase
   3,5-Cyclic nucleotide + H2O <-> Nucleoside 5-phosphate  (cytosol)
   Genes: SEEM460_RS35820

16. ATPcytidine 5-Phosphotransferase, EC 2.7.1.213, 2.7.1.48
   ATP + Cytidine -> ADP + CMP + H+  (cytosol)
   Genes: SEEM460_RS24975 or WP_000132082.1 or (WP_000806776.1 or SEEM460_RS24570)

17. cytidine kinase (GTP), EC 2.7.1.213, 2.7.1.48
   Cytidine + GTP -> CMP + GDP + H+  (cytosol)
   Genes: SEEM460_RS24975 or WP_000132082.1 or (SEEM460_RS24570 or WP_000806776.1)

18. Cytidylate Kinase (CMP), EC 2.7.4.14, 2.7.4.25
   ATP + CMP <-> ADP + CDP  (cytosol)
   Genes: SEEM460_RS34880 or WP_000125007.1

19. adenylate kinase (CTP)
   AMP + CTP <-> ADP + CDP  (cytosol)
   Genes: 859198.4.1241_17.peg

20. Nucleoside-Diphosphate Kinase (ATP:CDP), EC 2.7.4.6
   ATP + CDP <-> ADP + CTP  (cytosol)
   Genes: SEEM460_RS26215 or WP_000963846.1

21. dCTP deaminase, EC 3.5.4.13
   CTP + H2O + H+ -> Ammonium + UTP  (cytosol)
   Genes: WP_001234783.1 or SEEM460_RS24970

22. CTP Synthase (NH3), EC 6.3.4.2
   ATP + Ammonium + UTP -> ADP + CTP + 2 H+ + phosphate  (cytosol)
   Genes: SEEM460_RS24690 or (WP_000207647.1 or SEEM460_RS27715)

23. ribonucleoside-triphosphate reductase (CTP), EC 1.17.4.2
   CTP + Reduced thioredoxin -> dCTP + H2O + Oxidized thioredoxin  (cytosol)
   Genes: SEEM460_RS40515

24. adenylate kinase (dCTP)
   AMP + dCTP <-> ADP + dCDP  (cytosol)
   Genes: 859198.4.1241_17.peg

25. Cytidylate Kinase (dCMP), EC 2.7.4.13, 2.7.4.14, 2.7.4.25
   ATP + dCMP <-> ADP + dCDP  (cytosol)
   Genes: WP_000125007.1 or SEEM460_RS34880

26. Nucleoside-Diphosphate Kinase (ATP:dCDP), EC 2.7.4.6
   ATP + dCDP <-> ADP + dCTP  (cytosol)
   Genes: SEEM460_RS26215 or WP_000963846.1

27. dCTP deaminase, EC 3.5.4.13
   dCTP + H2O + H+ -> dUTP + Ammonium  (cytosol)
   Genes: SEEM460_RS24970 or WP_001234783.1

28. adenylate kinase (dUTP)
   AMP + dUTP <-> ADP + dUDP  (cytosol)
   Genes: 859198.4.1241_17.peg

29. Nucleoside-Diphosphate Kinase (ATP:dUDP), EC 2.7.4.6
   ATP + dUDP <-> ADP + dUTP  (cytosol)
   Genes: SEEM460_RS26215 or WP_000963846.1

30. ATP:dUMP Phosphotransferase, EC 3.2.1.18
   ATP + dUMP <-> ADP + dUDP  (cytosol)
   Genes: SEEM460_RS44325 or WP_000046966.1

31. UTPcytidine 5-phosphotransferase, EC 2.7.1.48
   Cytidine + UTP -> CMP + H+ + UDP  (cytosol)
   Genes: SEEM460_RS24975 or WP_000132082.1 or (WP_000806776.1 or SEEM460_RS24570)

32. Nucleoside-Diphosphate Kinase (ATP:UDP), EC 2.7.4.6
   ATP + UDP <-> ADP + UTP  (cytosol)
   Genes: 859198.4.551_16.peg

33. ribonucleoside-triphosphate reductase (UTP), EC 1.17.4.2
   Reduced thioredoxin + UTP -> dUTP + H2O + Oxidized thioredoxin  (cytosol)
   Genes: SEEM460_RS40515

34. Uridine triphosphate:AMP phosphotransferase, EC 2.7.4.10
   AMP + UTP <-> ADP + UDP  (cytosol)
   Genes: 859198.4.1241_17.peg

35. Ribonucleoside-Diphosphate Reductase (CDP), EC 1.17.4.1
   CDP + Reduced thioredoxin -> dCDP + H2O + Oxidized thioredoxin  (cytosol)
   Genes: SEEM460_RS28470 or (SEEM460_RS33115 and SEEM460_RS33120 and SEEM460_RS33110) or SEEM460_RS28475

36. Deoxyguanylate Kinase (dGMP:ATP), EC 2.7.4.12, 2.7.4.13, 2.7.4.8
   ATP + dGMP <-> ADP + dGDP  (cytosol)
   Genes: (WP_000046966.1 or SEEM460_RS44325) or (WP_000046966.1 or SEEM460_RS44325)

37. adenylate kinase (dGTP)
   AMP + dGTP <-> ADP + dGDP  (cytosol)
   Genes: 859198.4.1241_17.peg

38. Nucleoside-Diphosphate Kinase (ATP:dGDP), EC 2.7.4.6
   ATP + dGDP <-> ADP + dGTP  (cytosol)
   Genes: SEEM460_RS26215 or WP_000963846.1

39. Nucleoside triphosphate tripolyhydrolase, EC 3.1.5.1
   dGTP + H2O -> Deoxyguanosine + triphosphate(5-)  (cytosol)
   Genes: WP_000146450.1

40. adenylate kinase (Inorganic triphosphate), EC 2.7.4.3
   AMP + triphosphate(5-) <-> ADP + Diphosphate  (cytosol)
   Genes: WP_001220237.1 or SEEM460_RS29570

41. Deoxyuridine Kinase (ATP:Deoxyuridine), EC 2.7.1.145, 2.7.1.21
   ATP + Deoxyuridine -> ADP + dUMP + H+  (cytosol)
   Genes: (WP_000068097.1 or SEEM460_RS37550) or WP_001173661.1

42. Thymidylate Synthase, EC 2.1.1.45
   dUMP + 5,10-Methylenetetrahydrofolate -> 7,8-Dihydrofolate + dTMP  (cytosol)
   Genes: 859198.4.174_20.peg

43. DTMP Kinase, EC 2.7.4.12, 2.7.4.13, 2.7.4.9
   ATP + dTMP -> ADP + dTDP  (cytosol)
   Genes: SEEM460_RS36870 or WP_000535395.1

44. adenylate kinase (dTTP)
   AMP + dTTP <-> ADP + dTDP  (cytosol)
   Genes: 859198.4.1241_17.peg

45. Nucleoside-Diphosphate Kinase (ATP:dTDP), EC 2.7.4.6
   ATP + dTDP <-> ADP + dTTP  (cytosol)
   Genes: SEEM460_RS26215 or WP_000963846.1

46. Deoxyuridine Phosphorylase, EC 2.4.2.1, 2.4.2.2, 2.4.2.3, 2.4.2.4
   Deoxyuridine + phosphate <-> 2-Deoxy-D-ribose 1-phosphate + uracil  (cytosol)
   Genes: SEEM460_RS42765 or (WP_000224864.1 or WP_001119756.1)

47. guanosine-5-triphosphate,3-diphosphate diphosphatase, EC 3.6.1.40
   Guanosine 3-diphosphate 5-triphosphate + H2O -> H+ + phosphate + Guanosine 3,5-bis(diphosphate)  (cytosol)
   Genes: SEEM460_RS30420 or WP_001089447.1

48. guanosine-3,5-bis(diphosphate) 3-diphosphatase, EC 3.1.7.2
   H2O + Guanosine 3,5-bis(diphosphate) -> GDP + Diphosphate  (cytosol)
   Genes: SEEM460_RS24675 or SEEM460_RS44335

49. GTP:GTP guanylyltransferase
   2 GTP + H+ <-> Bis(5-guanosyl) tetraphosphate/GppppG + Diphosphate  (cytosol)
   Genes: WP_000353754.1

50. Inosine hydrolase, EC 3.2.2.8
   H2O + Inosine -> Hypoxanthine + D-ribose  (cytosol)
   Genes: SEEM460_RS43125 or WP_001114518.1

51. Nucleoside-Diphosphate Kinase (ATP:GDP), EC 2.7.4.6
   ATP + GDP <-> ADP + GTP  (cytosol)
   Genes: SEEM460_RS26215 or WP_000963846.1

52. Nucleoside-Diphosphate Kinase (ATP:DIDP), EC 2.7.4.6
   ATP + dIDP <-> ADP + dITP(4-)  (cytosol)
   Genes: WP_000963846.1

53. ATP:nucleoside-phosphate phosphotransferase
   ATP + Nucleoside phosphate <-> ADP + Nucleoside diphosphate  (cytosol)
   Genes: WP_000046966.1 or SEEM460_RS44325

54. 5-Nucleotidase (dAMP), EC 3.1.3.5, 3.1.3.89
   dAMP(2-) + H2O -> 2-deoxyadenosine + phosphate  (cytosol)
   Genes: SEEM460_RS45170 or SEEM460_RS29540 or SEEM460_RS43040

55. Deoxyadenosine Deaminase, EC 3.5.4.4
   2-deoxyadenosine + H2O + H+ -> Deoxyinosine + Ammonium  (cytosol)
   Genes: WP_000565564.1 or SEEM460_RS34480

56. 5-Nucleotidase (AMP), EC 3.1.3.5
   AMP + H2O -> Adenosine + phosphate  (cytosol)
   Genes: SEEM460_RS45170 or SEEM460_RS29540 or SEEM460_RS43040

57. Adenosine Kinase, EC 2.7.1.20, 2.7.1.74
   Adenosine + ATP -> ADP + AMP + H+  (cytosol)
   Genes: SEEM460_RS43555 or WP_001270919.1

58. 5-Nucleotidase (dGMP), EC 3.1.3.5, 3.1.3.89
   dGMP + H2O -> Deoxyguanosine + phosphate  (cytosol)
   Genes: SEEM460_RS45170 or SEEM460_RS29540 or SEEM460_RS43040

59. 3, 5-Cyclic-Nucleotide Phosphodiesterase, EC 3.1.4.17, 3.1.4.35
   3,5-cyclic GMP(1-) + H2O -> GMP + H+  (cytosol)
   Genes: SEEM460_RS35820

60. Guanylate Kinase (GMP:ATP), EC 2.7.4.8
   ATP + GMP <-> ADP + GDP  (cytosol)
   Genes: (WP_000046966.1 or SEEM460_RS44325) or (WP_000046966.1 or SEEM460_RS44325)

61. guanylate kinase (GMPdATP), EC 2.7.4.8
   dATP + GMP <-> dADP + GDP  (cytosol)
   Genes: SEEM460_RS44325 or WP_000046966.1

62. adenylate kinase (dATP)
   AMP + dATP <-> ADP + dADP  (cytosol)
   Genes: 859198.4.1241_17.peg

63. Nucleoside-Diphosphate Kinase (ATP:dADP), EC 2.7.4.6
   ATP + dADP <-> ADP + dATP  (cytosol)
   Genes: SEEM460_RS26215 or WP_000963846.1

64. ATP:AMP Phosphotransferase Ec:2.7.4.11
   ATP + dAMP(2-) <-> ADP + dADP  (cytosol)
   Genes: WP_001220237.1 or SEEM460_RS29570

65. GMP Reductase, EC 1.7.1.7
   GMP + 2 H+ + NADPH -> IMP + NADP+ + Ammonium  (cytosol)
   Genes: 859198.4.4243.peg

66. Adenylosuccinate Synthase, EC 6.3.4.4
   L-aspartate + GTP + IMP -> N6-(1,2-Dicarboxyethyl)-AMP + GDP + 2 H+ + phosphate  (cytosol)
   Genes: 859198.4.3665.peg

67. IMP Dehydrogenase, EC 1.1.1.205
   H2O + IMP + NAD+ -> H+ + NADH + Xanthosine 5-phosphate  (cytosol)
   Genes: 859198.4.531_19.peg

68. GMP Synthase, EC 6.3.5.2
   ATP + L-glutamine + H2O + Xanthosine 5-phosphate -> AMP + L-glutamate + GMP + 2 H+ + Diphosphate  (cytosol)
   Genes: 859198.4.532_17.peg

69. 5-Nucleotidase (GMP), EC 3.1.3.5
   GMP + H2O -> Guanosine + phosphate  (cytosol)
   Genes: SEEM460_RS45170 or SEEM460_RS43040 or SEEM460_RS29540

70. Guanosine ribohydrolase, EC 3.2.2.1
   Guanosine + H2O -> Guanine + D-ribose  (cytosol)
   Genes: SEEM460_RS43125

71. guanosine kinase, EC 2.7.1.73
   ATP + Guanosine -> ADP + GMP + H+  (cytosol)
   Genes: SEEM460_RS29555

72. Guanosine Aminohydrolase, EC 3.5.4.15
   Guanosine + H2O + H+ <-> Ammonium + xanthosine  (cytosol)
   Genes: SEEM460_RS37090

73. Xanthosine hydrolase, EC 3.2.2.8
   H2O + xanthosine -> D-ribose + Xanthine  (cytosol)
   Genes: SEEM460_RS43125

74. 5-Nucleotidase (XMP), EC 3.1.3.5
   H2O + Xanthosine 5-phosphate -> phosphate + xanthosine  (cytosol)
   Genes: SEEM460_RS45170 or SEEM460_RS29540 or SEEM460_RS43040

75. Ribonucleoside-Diphosphate Reductase (ADP), EC 1.17.4.1
   ADP + Reduced thioredoxin -> dADP + H2O + Oxidized thioredoxin  (cytosol)
   Genes: SEEM460_RS28470 or (SEEM460_RS33115 and SEEM460_RS33120 and SEEM460_RS33110) or SEEM460_RS28475

76. Ribonucleoside-Diphosphate Reductase (GDP), EC 1.17.4.1
   GDP + Reduced thioredoxin -> dGDP + H2O + Oxidized thioredoxin  (cytosol)
   Genes: SEEM460_RS28470 or (SEEM460_RS33110 and SEEM460_RS33120 and SEEM460_RS33115) or SEEM460_RS28475

77. Ribonucleoside-Diphosphate Reductase (UDP), EC 1.17.4.1
   Reduced thioredoxin + UDP -> dUDP + H2O + Oxidized thioredoxin  (cytosol)
   Genes: SEEM460_RS28470 or (SEEM460_RS33115 and SEEM460_RS33110 and SEEM460_RS33120) or SEEM460_RS28475

78. ribonucleoside-triphosphate reductase (ATP), EC 1.17.4.2
   ATP + Reduced thioredoxin -> dATP + H2O + Oxidized thioredoxin  (cytosol)
   Genes: SEEM460_RS40515

79. ribonucleoside-triphosphate reductase (GTP), EC 1.17.4.2
   GTP + Reduced thioredoxin -> dGTP + H2O + Oxidized thioredoxin  (cytosol)
   Genes: SEEM460_RS40515

80. Sulfate Adenylyltransferase, EC 2.7.7.4
   ATP + H+ + sulfate -> 5-adenylyl sulfate(2-) + Diphosphate  (cytosol)
   Genes: 859198.4.2889_9.peg or 859198.4.2890_10.peg

81. Adenylyl-Sulfate Kinase, EC 2.7.1.25
   5-adenylyl sulfate(2-) + ATP -> ADP + H+ + Phosphoadenosine phosphosulfate  (cytosol)
   Genes: 859198.4.2888.peg

82. 3, 5-Bisphosphate Nucleotidase (Paps), EC 3.1.3.7
   H2O + Phosphoadenosine phosphosulfate -> 5-adenylyl sulfate(2-) + phosphate  (cytosol)
   Genes: WP_001241923.1

83. Thymidine Kinase (ATP:Thymidine), EC 2.7.1.145, 2.7.1.21
   ATP + Thymidine -> ADP + dTMP + H+  (cytosol)
   Genes: (SEEM460_RS37550 or WP_000068097.1) or WP_001173661.1

84. UMP Kinase, EC 2.7.4.14, 2.7.4.22, 2.7.4.4
   ATP + UMP <-> ADP + UDP  (cytosol)
   Genes: (WP_001220237.1 or SEEM460_RS29570) or (WP_000046966.1 or SEEM460_RS44325)

85. ITPcytidine 5-phosphotransferase, EC 2.7.4.14
   Cytidine + ITP(3-) -> CMP + H+ + IDP(3-)  (cytosol)
   Genes: (SEEM460_RS34880 or WP_000125007.1) or (WP_000806776.1 or SEEM460_RS24570)

86. Nucleoside-Diphosphate Kinase (ATP:IDP), EC 2.7.4.6
   ATP + IDP(3-) <-> ADP + ITP(3-)  (cytosol)
   Genes: SEEM460_RS26215 or WP_000963846.1

Genes: SEEM460_RS46445, SEEM460_RS40755, WP_000589383.1, 859198.4.1241_17.peg, WP_001220237.1, SEEM460_RS29570, SEEM460_RS35725, SEEM460_RS30550, WP_000281719.1, SEEM460_RS43555, WP_001270919.1, SEEM460_RS35810, 859198.4.2888.peg, 859198.4.3665.peg, WP_000428192.1, SEEM460_RS27220, SEEM460_RS43300, SEEM460_RS40750, WP_001241923.1, SEEM460_RS35820, SEEM460_RS24690, WP_000207647.1, SEEM460_RS27715, SEEM460_RS24975, WP_000132082.1, WP_000806776.1, SEEM460_RS24570, SEEM460_RS34880, WP_000125007.1, WP_000565564.1, SEEM460_RS34480, SEEM460_RS24970, WP_001234783.1, WP_000046966.1, SEEM460_RS44325, SEEM460_RS36870, WP_000535395.1, WP_000068097.1, SEEM460_RS37550, WP_001173661.1, SEEM460_RS42765, WP_000224864.1, WP_001119756.1, 859198.4.4243.peg, 859198.4.532_17.peg, SEEM460_RS43125, SEEM460_RS29555, SEEM460_RS30420, WP_001089447.1, WP_000353754.1, 859198.4.531_19.peg, WP_001114518.1, SEEM460_RS26215, WP_000963846.1, 859198.4.551_16.peg, SEEM460_RS45170, SEEM460_RS29540, SEEM460_RS43040, WP_000146450.1, SEEM460_RS24675, SEEM460_RS44335, SEEM460_RS38435, SEEM460_RS28470, SEEM460_RS33115, SEEM460_RS33120, SEEM460_RS33110, SEEM460_RS28475, SEEM460_RS40515, 859198.4.2889_9.peg, 859198.4.2890_10.peg, 859198.4.174_20.peg, SEEM460_RS37090

Subsystem: Nucleotide interconversion